SRR9221904.asm1 (Gibbons-Lab/2021_microbiome_course_data): Transport, Outer Membrane
Organism: an organism or community that the file does not name
33 reactions.
The model file names no subsystems; reactions are grouped by the subsystem or pathway that their identifiers have in BiGG, VMH, KEGG or MetaCyc, so a group may be only a fragment of its pathway.

1. 1,4-alpha-D-glucan transport via diffusion (extracellular to periplasm) irreversible, EC 2.4.1.161
   1,4-alpha-D-glucan [extracellular space] → 1,4-alpha-D-glucan [periplasm]

2. 2 5 diketo D gluconate transport via diffusion  extracellular to periplasm
   2,5-diketo-D-gluconate [extracellular space] ⇌ 2,5-diketo-D-gluconate [periplasm]

3. P-aminobenzoyl glutamate transport via diffusion (extracellular to periplasm)
   4-aminobenzoyl-glutamate [extracellular space] ⇌ 4-aminobenzoyl-glutamate [periplasm]

4. Ai2 transport, outer membrane
   (2R,4S)-2-methyl-2,3,3,4-tetrahydroxytetrahydrofuran [extracellular space] ⇌ (2R,4S)-2-methyl-2,3,3,4-tetrahydroxytetrahydrofuran [periplasm]

5. L Alaninylhistidine transport via diffusion  extracellular to periplasm
   L alaninylhistidine [extracellular space] ⇌ L alaninylhistidine [periplasm]

6. L Alaninylleucine transport via diffusion  extracellular to periplasm
   L alaninylleucine [extracellular space] ⇌ L alaninylleucine [periplasm]

7. L Alaninylthreonine transport via diffusion  extracellular to periplasm
   L alaninylthreonine [extracellular space] ⇌ L alaninylthreonine [periplasm]

8. L Alaninyltryptophan transport via diffusion  extracellular to periplasm
   L alaninyltryptophan [extracellular space] ⇌ L alaninyltryptophan [periplasm]

9. Benzoate transport via diffusion (extracellular to periplasm)
   Benzoate [extracellular space] ⇌ Benzoate [periplasm]

10. L Carnosine transport via diffusion  extracellular to periplasm
   L-Carnosine [extracellular space] ⇌ L-Carnosine [periplasm]

11. Co transport via diffusion (extracellular to periplasm)
   Carbon monoxide [extracellular space] ⇌ Carbon monoxide [periplasm]
   Genes: none (spontaneous)

12. Creatine transport via diffusion  extracellular to periplasm
   Creatine cytosol [extracellular space] ⇌ Creatine cytosol [periplasm]

13. FAD transport, outer membrane
   FAD [periplasm] ⇌ FAD [extracellular space]

14. Ferric-dicitrate transport via ton system (extracellular)
   Fe(III)dicitrate [extracellular space] + H+ [periplasm] → Fe(III)dicitrate [periplasm] + H+ [cytosol]

15. Fe-enterobactin transport via ton system (extracellular)
   Fe-enterobactin [extracellular space] + H+ [periplasm] → Fe-enterobactin [periplasm] + H+ [cytosol]

16. FMN transport, outer membrane
   FMN C17H19N4O9P [periplasm] ⇌ FMN C17H19N4O9P [extracellular space]

17. L Glycinylglutamine transport via diffusion  extracellular to periplasm
   L glycinylglutamine [extracellular space] ⇌ L glycinylglutamine [periplasm]

18. L Histidinylglycine transport via diffusion  extracellular to periplasm
   L glycinylglutamate [extracellular space] ⇌ L glycinylglutamate [periplasm]

19. L Glycinylglycine transport via diffusion  extracellular to periplasm
   Glycylglycine [extracellular space] ⇌ Glycylglycine [periplasm]

20. L Glycinylmethionine transport via diffusion  extracellular to periplasm
   L Glycinylmethionine [extracellular space] ⇌ L Glycinylmethionine [periplasm]

21. L GlyPhe transport via diffusion  extracellular to periplasm
   Glycylphenylalanine [extracellular space] ⇌ Glycylphenylalanine [periplasm]

22. L Glycinylserine transport via diffusion  extracellular to periplasm
   L glycinylserine [extracellular space] ⇌ L glycinylserine [periplasm]

23. Bicarbonate transport via diffusion (extracellular to periplasm)
   Bicarbonate [extracellular space] ⇌ Bicarbonate [periplasm]

24. L Histidinylglycine transport via diffusion  extracellular to periplasm
   L histidinylglycine [extracellular space] ⇌ L histidinylglycine [periplasm]

25. L Histidinylhistidine transport via diffusion  extracellular to periplasm
   L histidinylhistidine [extracellular space] ⇌ L histidinylhistidine [periplasm]

26. Indole 3 acetate transport  exterior
   Indole 3 acetate [periplasm] ⇌ Indole 3 acetate [extracellular space]

27. Leucylleucine transport via diffusion  extracellular to periplasm
   Leucylleucine [extracellular space] ⇌ Leucylleucine [periplasm]

28. MaltoseMaltotriose transport via diffusion (extracellular to periplasm) irreversible
   Maltose [extracellular space] → Maltose [periplasm]

29. Cytosine transport in via diffusion
   5-Methylcytosine [extracellular space] ⇌ 5-Methylcytosine [periplasm]

30. Nitrogen exchange, diffusion (extra-organism to periplasm)
   Nitrogen [extracellular space] ⇌ Nitrogen [periplasm]

31. Salmochelin S4 Fe III transport via ton system extracellular
   H+ [periplasm] + Salmochelin-S4-Fe-III [extracellular space] → H+ [cytosol] + Salmochelin-S4-Fe-III [periplasm]

32. Trinitrotoluene transport via diffusion  extracellular to periplasm  irreversible
   2 4 6 Trinitrotoluene [extracellular space] → 2 4 6 Trinitrotoluene [periplasm]

33. Uridine transport via diffusion (extracellular to periplasm)
   Uridine [extracellular space] ⇌ Uridine [periplasm]